One subsystem of unknown_taxon_SEED_model (freiburgermsu/CommScores), a genome-scale metabolic model of an organism or community that the file does not name: 9 reactions and 13 genes.
The model file names no subsystems; reactions are grouped by the subsystem or pathway that their identifiers have in BiGG, VMH, KEGG or MetaCyc, so a group may be only a fragment of its pathway.

1. 5-methyltetrahydrofolate:NADP+ oxidoreductase, EC 1.5.1.20
   NADP + 5-Methyltetrahydrofolate <=> NADPH + H+ + 5-10-Methylenetetrahydrofolate  (cytosol)
   Genes: EL_S16_assembly.RAST.CDS.2922 or EL_S16_assembly.RAST.CDS.2922_mRNA

2. 5,10-methylenetetrahydrofolate:NADP+ oxidoreductase, EC 1.5.1.5
   NADP + 5-10-Methylenetetrahydrofolate <=> NADPH + 5-10-Methenyltetrahydrofolate  (cytosol)
   Genes: EL_S16_assembly.RAST.CDS.4097

3. 5,10-Methenyltetrahydrofolate 5-hydrolase(decyclizing), EC 3.5.4.9
   H2O + 5-10-Methenyltetrahydrofolate <=> H+ + 10-Formyltetrahydrofolate  (cytosol)
   Genes: EL_S16_assembly.RAST.CDS.4097

4. rxn03005, EC 2.1.2.2
   2 H+ + Tetrahydrofolate + N-Formyl-GAR <=> H2O + 5-10-Methenyltetrahydrofolate + GAR  (cytosol)
   Genes: EL_S16_assembly.RAST.CDS.1809 or EL_S16_assembly.RAST.CDS.1809_mRNA

5. S Aminomethyldihydrolipoylprotein 6S tetrahydrofolate aminomethyltransferase ammonia forming, EC 2.1.2.10
   H2O + 5-10-Methenyltetrahydrofolate <=> H+ + 5-Formyltetrahydrofolate  (cytosol)
   Genes: EL_S16_assembly.RAST.CDS.1863 or EL_S16_assembly.RAST.CDS.1863_mRNA

6. 5-Formyltetrahydrofolate cyclo-ligase (ADP-forming), EC 6.3.3.2
   ATP + 5-Formyltetrahydrofolate => ADP + Phosphate + 5-10-Methenyltetrahydrofolate  (cytosol)
   Genes: EL_S16_assembly.RAST.CDS.2626 or EL_S16_assembly.RAST.CDS.2626_mRNA

7. 5-methyltetrahydrofolate:NAD+ oxidoreductase, EC 1.5.1.20
   NAD + 5-Methyltetrahydrofolate <=> NADH + H+ + 5-10-Methylenetetrahydrofolate  (cytosol)
   Genes: EL_S16_assembly.RAST.CDS.2922 or EL_S16_assembly.RAST.CDS.2922_mRNA

8. 5,6,7,8-Tetrahydrofolate:NADP+ oxidoreductase, EC 1.5.1.3
   NADP + Tetrahydrofolate <=> NADPH + H+ + Dihydrofolate  (cytosol)
   Genes: (EL_S16_assembly.RAST.CDS.321 or EL_S16_assembly.RAST.CDS.321_mRNA) or (EL_S16_assembly.RAST.CDS.1927 or EL_S16_assembly.RAST.CDS.1927_mRNA)

9. Dihydrofolate:NADP+ oxidoreductase, EC 1.5.1.3
   NADP + Dihydrofolate <=> NADPH + H+ + Folate  (cytosol)
   Genes: (EL_S16_assembly.RAST.CDS.321 or EL_S16_assembly.RAST.CDS.321_mRNA) or (EL_S16_assembly.RAST.CDS.1927 or EL_S16_assembly.RAST.CDS.1927_mRNA)

Genes: EL_S16_assembly.RAST.CDS.2922, EL_S16_assembly.RAST.CDS.2922_mRNA, EL_S16_assembly.RAST.CDS.4097, EL_S16_assembly.RAST.CDS.2626, EL_S16_assembly.RAST.CDS.2626_mRNA, EL_S16_assembly.RAST.CDS.1809, EL_S16_assembly.RAST.CDS.1809_mRNA, EL_S16_assembly.RAST.CDS.1863, EL_S16_assembly.RAST.CDS.1863_mRNA, EL_S16_assembly.RAST.CDS.321, EL_S16_assembly.RAST.CDS.321_mRNA, EL_S16_assembly.RAST.CDS.1927, EL_S16_assembly.RAST.CDS.1927_mRNA

Subsystem: One carbon pool by folate